AGORA2 Campylobacter jejuni subsp jejuni IA3902: Inositol phosphate metabolism
Organism: Campylobacter jejuni subsp jejuni IA3902
5 reactions and 6 genes.

1. 1-Phosphatidyl-1D-Myo-Inositol-3, 4-Bisphosphate 4-Phosphohydrolase, EC 3.1.3.66
   H2O + 1-phosphatidyl-1D-myo-inositol 3,4-bisphosphate(5-) -> 1-phosphatidyl-1D-myo-inositol 3-phosphate(3-) + phosphate  (cytosol)
   Genes: CJSA_RS08310
   Rhea 17196; KEGG R07299

2. Inositol-1, 4, 5-Trisphosphate 3-Kinase
   ATP + 1D-myo-inositol 1,4,5-trisphosphate(6-) -> ADP + H+ + 1D-myo-inositol 1,3,4,5-tetrakisphosphate(8-)  (cytosol)
   Genes: CJSA_RS04030 or WP_002852582.1
   MetaNetX MNXR101564

3. Inositol-3, 4-Bisphosphate 4-Phosphatase, EC 3.1.3.66
   H2O + 1D-myo-Inositol 3,4-bisphosphate -> 1D-myo-inositol 3-phosphate(2-) + phosphate  (cytosol)
   Genes: CJSA_RS08310
   MetaNetX MNXR100776

4. myo-Inositol-hexakisphosphate 6-phosphohydrolase
   H2O + myo-inositol hexakisphosphate(12-) <-> myo-inositol 1,3,4,5,6-pentakisphosphate(10-) + phosphate  (cytosol)
   Genes: CJSA_RS03655 or CJSA_RS01380

5. ATP:1-phosphatidyl-1D-myo-inositol-4-phosphate 5-phosphotransferase
   ATP + 1-phosphatidyl-1D-myo-inositol 4-phosphate(3-) <-> ADP + H+ + phosphatidylinositol 4,5-bisphosphate  (cytosol)
   Genes: WP_002858728.1